The Consensus Genome-Scale Metabolic Model of Yeast (hongzhonglu/digital_cell_course): Alternate carbon metabolism
Organism: Saccharomyces cerevisiae S288C
9 reactions and 6 genes.

reaction | equation | compartment | EC | gene rule | PMID
D-arabinose 1-dehydrogenase (NAD) | D-arabinose + NAD => D-arabinono-1,4-lactone + H+ + NADH | cytoplasm | 1.1.1.116 | ARA2 | 17097644
D-arabinono-1,4-lactone oxidase | D-arabinono-1,4-lactone + oxygen => dehydro-D-arabinono-1,4-lactone + H+ + hydrogen peroxide | cytoplasm | 1.1.3.37 | ALO1 | 10508108
2-Deoxy-D-glucose 6-phosphate phosphohydrolase | H2O + 2-deoxy-D-glucose 6-phosphate <=> phosphate + 2-deoxy-D-glucose | cytoplasm | 3.1.3.68 | DOG2 or DOG1 | -
4-nitrophenyl phosphate phosphohydrolase | H2O + 4-nitrophenyl phosphate <=> H+ + phosphate + 4-nitrophenol | cytoplasm | 3.1.3.41 | PHO13 | -
beta-glucosidase (methyl-alpha-D-glucoside) | H2O + methyl alpha-D-glucopyranoside <=> D-glucose + methanol | cytoplasm | 3.2.1.21 | - | -
arabinose reductase (D-arabinose) | D-arabinose + H+ + NADPH => NADP(+) + D-arabinitol | cytoplasm | - | - | -
D-arabinose 1-dehydrogenase (NADP) | D-arabinose + NADP(+) => D-arabinono-1,4-lactone + H+ + NADPH | cytoplasm | 1.1.1.117 | ARA1 | -
Carboxylic ester hydrolases | acetate + H+ + Hydroquinone => H2O + 4-hydroxyphenyl acetate | cytoplasm | 3.1.1.-, 3.1.1.2 | - | -
3-oxopropanoate carboxy-lyase | H+ + 3-oxopropanoate => acetaldehyde + CO2 | cytoplasm | 4.1.1.-, 4.2.1.155 | - | -

Genes: ALO1, ARA2, ARA1, DOG2, DOG1, PHO13